One subsystem of iMF721 (SophiaSantos/DesignOptimizationMicrobialCommunities), a genome-scale metabolic model of an organism or community that the file does not name: 7 reactions.
The model file names no subsystems; reactions are grouped by the subsystem or pathway that their identifiers have in BiGG, VMH, KEGG or MetaCyc, so a group may be only a fragment of its pathway.

1. Undecaprenyl-diphosphate phosphohydrolase, EC 3.6.1.27
   Bactoprenyl diphosphate + H2O_H2O → H+ + Phosphate_HO4P + Undecaprenylphosphate_C55H90O4P  (cytosol)

2. UDP-N-acetylmuramoyl-L-alanyl-D-glutamyl-L-lysine:alanyl-D-alanine, EC 6.3.2.10
   ATP_C10H13N5O13P3 + UDP-N-acetylmuramoyl-L-alanyl-gamma-D-glutamyl-L-lysine_C34H52N7O24P2 + Ala-Ala ⇌ H+ + UDPMurAc(oyl-L-Ala-D-gamma-Glu-L-Lys-D-Ala-D-Ala)_C40H62N9O26P2 + Phosphate_HO4P + ADP_C10H13N5O10P2  (cytosol)

3. UDPMurAc(oyl-L-Ala-D-gamma-Glu-L-Lys-D-Ala-D-Ala):undecaprenyl-, EC 2.7.8.13
   UDPMurAc(oyl-L-Ala-D-gamma-Glu-L-Lys-D-Ala-D-Ala)_C40H62N9O26P2 + Undecaprenylphosphate_C55H90O4P ⇌ UMP_C9H12N2O9P + MurAc(oyl-L-Ala-D-gamma-Glu-L-Lys-D-Ala-D-Ala)-diphospho- undecaprenol  (cytosol)

4. UDP-N-acetylglucosamine-N-acetylmuramyl-(pentapeptide)pyrophosphoryl-undecaprenol N-acetylglucosamine transferase, EC 2.4.1.227
   UDP-N-acetylglucosamine_C17H25N3O17P2 + MurAc(oyl-L-Ala-D-gamma-Glu-L-Lys-D-Ala-D-Ala)-diphospho- undecaprenol ⇌ Undecaprenyl-diphospho-N-acetylmuramoyl-(N-acetylglucosamine)-L-alanyl-gamma-D-glutamyl-L-lysyl-D-alanyl-D-alanine + UDP_C9H12N2O12P2  (cytosol)

5. UDP-N-acetylglucosamine-N-acetylmuramyl-(pentapeptide)pyrophosphoryl-undecaprenol N-acetylglucosamine transferase, EC 2.4.1.227
   Undecaprenyl-diphospho-N-acetylmuramoyl-L-alanyl-D-glutamyl-meso-2-6-diaminopimeloyl-D-alanyl-D-alanine_C87H139N7O23P2 + UDP-N-acetylglucosamine_C17H25N3O17P2 ⇌ Undecaprenyl-diphospho-N-acetylmuramoyl--N-acetylglucosamine-L-ala-D-glu-meso-2-6-diaminopimeloyl-D-ala-D-ala_C95H152N8O28P2 + UDP_C9H12N2O12P2  (cytosol)

6. Undecaprenyl-diphospho-N-acetylmuramoyl-(N-acetylglucosamine)-, EC 6.3.5.-
   Undecaprenyl-diphospho-N-acetylmuramoyl-(N-acetylglucosamine)-L-alanyl-gamma-D-glutamyl-L-lysyl-D-alanyl-D-alanine + NH3_H4N + ATP_C10H13N5O13P3 → H+ + Undecaprenyl-diphospho-N-acetylmuramoyl-(N-acetylglucosamine)-L-alanyl-D-isoglutaminyl-L-lysyl-D-alanyl-D-alanine_C94H155N9O25P2 + Phosphate_HO4P + ADP_C10H13N5O10P2  (cytosol)

7. UDPMurAc(oyl-L-Ala-D-gamma-Glu-L-Lys-D-Ala-D-Ala):undecaprenyl-, EC 2.7.8.13
   UDP-N-acetylmuramoyl-L-alanyl-D-glutamyl-6-carboxy-L-lysyl-D-alanyl- D-alanine + Undecaprenylphosphate_C55H90O4P ⇌ Undecaprenyl-diphospho-N-acetylmuramoyl-L-alanyl-D-glutamyl-meso-2-6-diaminopimeloyl-D-alanyl-D-alanine_C87H139N7O23P2 + UMP_C9H12N2O9P  (cytosol)

Subsystem: Peptidoglycan biosynthesis